Lreu_ca_gp (Lactobacillus_reuteri_MM41A_GEM): Butanoate metabolism
Organism: Limosilactobacillus reuteri
5 reactions and 2 genes.
The model file names no subsystems; reactions are grouped by the subsystem or pathway that their identifiers have in BiGG, VMH, KEGG or MetaCyc, so a group may be only a fragment of its pathway.

1. Acetoin dehydrogenase, EC 1.1.1.303
   NAD+ + R Acetoin -> H+ + NADH + Diacetyl  (cytosol)
   Genes: G_MBLCLPDI_01601

2. Acetoin dehydrogenase
   NADP+ + R Acetoin -> H+ + NADPH + Diacetyl  (cytosol)
   Genes: G_MBLCLPDI_01601

3. Butyrate kinase, EC 2.7.2.7
   ATP + Butyrate (n-C4:0) -> ADP + Butanoyl phosphate  (cytosol)

4. Phosphate butyryltransferase, EC 2.3.1.19
   Butanoyl-CoA + Phosphate <-> CoA + Butanoyl phosphate  (cytosol)
   Genes: G_MBLCLPDI_00439

5. HCO3 equilibration reaction, EC 4.2.1.1
   CO2 + H2O <-> H+ + Bicarbonate  (cytosol)
   Genes: unknown gene

Genes: G_MBLCLPDI_01601, G_MBLCLPDI_00439